Organism: Bos taurus
Category: Metabolite Pathway / Metabolic
Propagated by homology from SMP0019476

Description
A triglyceride (TG, triacylglycerol, TAG, or triacylglyceride) is an ester derived from glycerol and three fatty acids. Triglycerides are the main constituents of body fat in humans and other animals, as well as vegetable fat. They are also present in the blood to enable the bidirectional transference of adipose fat and blood glucose from the liver, and are a major component of human skin oils. (Wikipedia) De novo biosynthesis of triglycerides is also known as the phosphatidic acid pathway, and it is mainly associated with the liver and adipose tissue. All membrane-localized enzymes are coloured dark green in the image. First, dihydroxyacetone phosphate (or glycerone phosphate) from glycolysis is used by the cytosolic enzyme glycerol-3-phosphate dehydrogenase [NAD(+)] to synthesize sn-glycerol 3-phosphate. Second, the mitochondrial outer membrane enzyme glycerol-3-phosphate acyltransferase esterifies an acyl-group to the sn-1 position of sn-glycerol 3-phosphate to form 1-acyl-sn-glycerol 3-phosphate (lysophosphatidic acid or LPA). The next three steps are localized to the endoplasmic reticulum membrane. The enzyme 1-acyl-sn-glycerol-3-phosphate acyltransferase converts LPA into phosphatidic acid (1,2-diacyl-sn-glycerol 3-phosphate) by esterifying an acyl-group to the sn-2 position of the glycerol backbone. Next, magnesium-dependent phosphatidate phosphatase catalyzes the conversion of phosphatidic acid into diacylglycerol. Last, the enzyme diacylglycerol O-acyltransferase synthesizes triacylglycerol from diacylglycerol and a fatty acyl-CoA.

Reactions among these elements
1. Dihydroxyacetone phosphate + NADH => Glycerol 3-phosphate + NAD; catalyst: Glycerol-3-phosphate dehydrogenase [NAD(+)], cytoplasmic (GPD1)
2. Eicosanoyl-CoA + Glycerol 3-phosphate => Coenzyme A + LysoPA(20:0/0:0); catalyst: Glycerol-3-phosphate acyltransferase (GNPAT)
3. LysoPA(20:0/0:0) + Docosahexaenoyl-CoA => Coenzyme A + PA(20:0/22:6(4Z,7Z,10Z,13Z,16Z,19Z)); catalyst: 1-Acyl-sn-glycerol-3-phosphate acyltransferase (AGPAT1)
4. PA(20:0/22:6(4Z,7Z,10Z,13Z,16Z,19Z)) + Water => DG(20:0/22:6(4Z,7Z,10Z,13Z,16Z,19Z)/0:0) + Phosphate; catalyst: Phosphatidate phosphatase
5. DG(20:0/22:6(4Z,7Z,10Z,13Z,16Z,19Z)/0:0) + Clupanodonoyl-CoA => TG(20:0/22:6(4Z,7Z,10Z,13Z,16Z,19Z)/22:5(7Z,10Z,13Z,16Z,19Z)) + Coenzyme A; catalyst: Diacylglycerol O-acyltransferase

Proteins
Glycerol-3-phosphate dehydrogenase [NAD(+)], cytoplasmic (GPD1, Q5EA88)

Metabolites
Clupanodonoyl-CoA; Coenzyme A; DG(20:0/22:6(4Z,7Z,10Z,13Z,16Z,19Z)/0:0); Dihydroxyacetone phosphate; Docosahexaenoyl-CoA; Eicosanoyl-CoA; Glycerol 3-phosphate; Hydrogen Ion; LysoPA(20:0/0:0); NAD; NADH; PA(20:0/22:6(4Z,7Z,10Z,13Z,16Z,19Z)); Phosphate; TG(20:0/22:6(4Z,7Z,10Z,13Z,16Z,19Z)/22:5(7Z,10Z,13Z,16Z,19Z)); Water

References
PMID 16305752, PMID 16276094, PMID 11860120, PMID 19393038, PMID 11827942, PMID 12077321

Pathway: De Novo Triacylglycerol Biosynthesis TG(20:0/22:6(4Z,7Z,10Z,13Z,16Z,19Z)/22:5(7Z,10Z,13Z,16Z,19Z)) (SMP0153048, PW154717)